Pentose and glucuronate interconversions in Nocardia nova
Subsystem of 37330.24 (emmamglass/ProbioticsAndWomensHealth), a genome-scale metabolic model of Nocardia nova. It holds 9 reactions and 34 genes.
The model file names no subsystems; reactions are grouped by the subsystem or pathway that their identifiers have in BiGG, VMH, KEGG or MetaCyc, so a group may be only a fragment of its pathway.
Identifiers like nno:NONO_c61390 are KEGG genes, often of other species, which seem to stand in for this genome's matching genes.

reaction | equation | compartment | EC | gene rule | PMID
2,5-dioxopentanoate:NADP+ 5-oxidoreductase | 2,5-Dioxopentanoate + H2O + NADP <=> 2-Oxoglutarate + NADPH + 2 H+ | cytosol | 1.2.1.26, 1.2.1.3 | nno:NONO_c61390 or gom:D7316_02155 or mhas:MHAS_03050 or nno:NONO_c61610 or sld:T261_0279 or smic:SmB9_32880 or aef:GEV26_09685 or fal:FRAAL0315 or nno:NONO_c11420 or rrz:CS378_10860 or msd:MYSTI_00631 or nno:NONO_c42850 or nno:NONO_c42100 or msg:MSMEI_0320 or psea:WY02_17810 or nno:NONO_c20240 | -
GALU | UTP + Glucose-1-phosphate <=> PPi + UDP-glucose | cytosol | 2.7.7.9 | dao:Desac_2149 or nno:NONO_c67690 or nno:NONO_c23800 | -
D-arabinitol:NADP+ oxidoreductase | D-Lyxitol + NADP <=> alpha-D-Ribulose + NADPH + H+ | cytosol | 1.1.1.287 | iag:Igag_0313 | -
Ribitol:NAD+ 2-oxidoreductase | Ribitol + NAD <=> NADH + H+ + alpha-D-Ribulose | cytosol | 1.1.1.56 | para:BTO02_25790 | -
D-arabinitol:NADP+ oxidoreductase | NADP + D-Lyxitol <=> NADPH + H+ + D-Lyxulose | cytosol | 1.1.1.287 | iag:Igag_0313 | -
Xylulokinase | D-Lyxulose + ATP <=> D-Xylulose5-phosphate + ADP + H+ | cytosol | 2.7.1.17 | nno:NONO_c18420 or nno:NONO_c18390 | -
L-ribulose-5-phosphate 4-epimerase | L-ribulose-5-phosphate <=> D-Xylulose5-phosphate | cytosol | 5.1.3.4 | nno:NONO_c48400 | -
2-Dehydro-3-deoxy-D-gluconate:NAD+ 5-oxidoreductase | 2-keto-3-deoxygluconate + NAD <=> 2,5-Diketo-3-deoxy-D-gluconate + NADH + H+ | cytosol | 1.1.1.125, 1.1.1.127 | kbs:EPA93_17520 or sth:STH2303 or miz:BAB75_22920 or leif:HF024_18395 or acta:C1701_23460 or cuh:BJN34_32970 or rrz:CS378_17295 or pdx:Psed_2584 or suli:C1J05_06915 | -
D-Xylonate hydro-lyase | D-Xylonate => 2-Dehydro-3-deoxy-D-xylonate + H2O | cytosol | 4.2.1.82 | scl:sce1527 | -

Genes: nno:NONO_c61390, gom:D7316_02155, mhas:MHAS_03050, nno:NONO_c61610, sld:T261_0279, smic:SmB9_32880, aef:GEV26_09685, fal:FRAAL0315, nno:NONO_c11420, rrz:CS378_10860, msd:MYSTI_00631, nno:NONO_c42850, nno:NONO_c42100, msg:MSMEI_0320, psea:WY02_17810, nno:NONO_c20240, dao:Desac_2149, nno:NONO_c67690, nno:NONO_c23800, nno:NONO_c18420, nno:NONO_c18390, iag:Igag_0313, kbs:EPA93_17520, sth:STH2303, miz:BAB75_22920, leif:HF024_18395, acta:C1701_23460, cuh:BJN34_32970, rrz:CS378_17295, pdx:Psed_2584, suli:C1J05_06915, nno:NONO_c48400, para:BTO02_25790, scl:sce1527